MetaCyc:trans-lycopene biosynthesis II (oxygenic phototrophs and green sulfur bacteria) in an organism or community that the file does not name
Subsystem of Model Exported from COBRA Toolbox (emilpaulitz/PCM), a genome-scale metabolic model of an organism or community that the file does not name. It holds 3 reactions and 2 genes.

- 7,9,7',9'-tetracis-Lycopene + 8.28144 prot_Q9M9Y8 → Lycopene in the chloroplast. 7,9,7',9'-tetracis-lycopene cis-trans-isomerase (EC 5.2.1.13), encoded by At1g06820. Imported from aragem model, gpr from Uniprot
- 9,15,9'-tricis-zeta-Carotene + 1.42176 prot_Q9SAC0 → 9,9'-dicis-zeta-Carotene in the chloroplast. 9,15,9'-tricis-zeta-carotene cis-trans-isomerase (EC 5.2.1.12), encoded by At1g10830.
- 9,9'-dicis-zeta-Carotene + 1.42176 prot_Q9SAC0 → 9,15,9'-tricis-zeta-Carotene in the chloroplast. 9,15,9'-tricis-zeta-carotene cis-trans-isomerase (reversible) (EC 5.2.1.12), encoded by At1g10830.

Genes: At1g06820, At1g10830